One subsystem of faecalibacterium_taiwanense (brovolia/bacmodel), a genome-scale metabolic model of Faecalibacterium taiwanense: 5 reactions and 3 genes.

1. (S)-Lactate:ferricytochrome-c 2-oxidoreductase, EC 1.1.2.3
   2 Cytochrome c3+ + L-Lactate => 2 H+ + Pyruvate + 2 Cytochrome c2+  (cytosol)
   Genes: scaffold1_size448814_284

2. pyruvate ferredoxin oxidoreductase, EC 1.2.7.1
   H+ + CO2 + Acetyl-CoA + 2 Reducedferredoxin <=> Pyruvate + CoA + 2 Oxidizedferredoxin  (cytosol)

3. acetyl-CoA:phosphate acetyltransferase, EC 2.3.1.8
   Phosphate + Acetyl-CoA <=> CoA + Acetylphosphate  (cytosol)
   Genes: scaffold3_size318724_201
   KEGG R00230; MetaNetX MNXR103319

4. ATP:acetate phosphotransferase, EC 2.7.2.1
   ATP + Acetate <=> ADP + Acetylphosphate  (cytosol)
   Genes: scaffold5_size311984_32
   KEGG R00315; MetaNetX MNXR95269

5. ATP:propanoate phosphotransferase, EC 2.7.2.15, 2.7.2.1
   ATP + Propionate <=> ADP + Propionyl phosphate  (cytosol)
   Genes: scaffold5_size311984_32
   KEGG R01353; MetaNetX MNXR106946

Genes: scaffold1_size448814_284, scaffold3_size318724_201, scaffold5_size311984_32

Subsystem: lactate fermentation to acetate, CO2 and hydrogen (Desulfovibrionales)